Valine, leucine and isoleucine degradation in Megamonas funiformis
Subsystem of 437897.0 (lanl/friendlyNets), a genome-scale metabolic model of Megamonas funiformis. It holds 7 reactions and 6 genes.
The model file names no subsystems; reactions are grouped by the subsystem or pathway that their identifiers have in BiGG, VMH, KEGG or MetaCyc, so a group may be only a fragment of its pathway.

1. L-Isoleucine:2-oxoglutarate aminotransferase (rxn01575_c0), EC 2.6.1.42
   L-Isoleucine + 2-Oxoglutarate <=> 3MOP + L-Glutamate  (cytosol)
   Genes: QIB59430.1

2. L-Valine:2-oxoglutarate aminotransferase (rxn00903_c0), EC 2.6.1.42, 2.6.1.6
   L-Valine + 2-Oxoglutarate <=> L-Glutamate + 3-Methyl-2-oxobutanoate  (cytosol)
   Genes: QIB59430.1

3. L-Leucine:2-oxoglutarate aminotransferase (rxn00806_c0), EC 2.6.1.42, 2.6.1.6, 2.6.1.67
   2-Oxoglutarate + L-Leucine <=> 4MOP + L-Glutamate  (cytosol)
   Genes: QIB59430.1

4. (S)-3-Hydroxyisobutyryl-CoA hydro-lyase (rxn02949_c0), EC 4.2.1.17
   Methacrylyl-CoA + H2O <=> (S)-3-Hydroxyisobutyryl-CoA  (cytosol)
   Genes: QIB59049.1

5. (2S,3S)-3-Hydroxy-2-methylbutanoyl-CoA hydro-liase (rxn02934_c0), EC 4.2.1.17
   2-methyl-3-hydroxy-butyryl-CoA <=> Tiglyl-CoA + H2O  (cytosol)
   Genes: QIB59049.1

6. Methylmalonyl-CoA epimerase (rxn01996_c0), EC 5.1.99.1
   L-methylmalonyl-CoA <=> D-methylmalonyl-CoA  (cytosol)
   Genes: QIB60664.1

7. (R)-Methylmalonyl-CoA CoA-carbonylmutase (rxn00602_c0), EC 5.4.99.2
   L-methylmalonyl-CoA <=> Succinyl-CoA  (cytosol)
   Genes: QIB60667.1 or QIB59653.1 or QIB59652.1